carve_LBmedium_Btheta (inestm28/BioinformaticsDissertation2022): Cofactor and Prosthetic Group Biosynthesis
Organism: an organism or community that the file does not name
112 reactions and 93 genes.
The model file names no subsystems; reactions are grouped by the subsystem or pathway that their identifiers have in BiGG, VMH, KEGG or MetaCyc, so a group may be only a fragment of its pathway.

1. 4-amino-4-deoxychorismate synthase, EC 2.6.1.85
   Chorismate + L-Glutamine → 4-amino-4-deoxychorismate + L-Glutamate  (cytosol)
   Genes: WP_008763094.1 or WP_008765632.1 or (WP_008763094.1 and WP_008765632.1)
   Rhea 11672, 11673; KEGG R01716; MetaNetX MNXR95440

2. 4-aminobenzoate synthase, EC 4.1.3.38
   4-amino-4-deoxychorismate → 4-Aminobenzoate + H+ + Pyruvate  (cytosol)
   Genes: WP_008765632.1 or WP_008766068.1
   Rhea 16201, 16202; KEGG R05553; MetaNetX MNXR95436

3. Dihydropteroate synthase, EC 2.5.1.15
   4-Aminobenzoate + 6-hydroxymethyl-dihydropterin pyrophosphate → Dihydropteroate + Diphosphate  (cytosol)
   Genes: WP_008767053.1
   Rhea 19949, 19950; KEGG R03067; MetaNetX MNXR140085

4. Dihydrofolate synthase, EC 6.3.2.12, 6.3.2.17
   ATP + Dihydropteroate + L-Glutamate → ADP + 7,8-Dihydrofolate + H+ + Phosphate  (cytosol)
   Genes: WP_011107716.1
   Rhea 23584, 23585; KEGG R02237; MetaNetX MNXR140043

5. Dihydrofolate reductase, EC 1.5.1.3
   7,8-Dihydrofolate + H+ + NADPH ⇌ NADP+ + 5,6,7,8-Tetrahydrofolate  (cytosol)
   Genes: WP_008766460.1 or WP_011107575.1
   Rhea 15009, 15010; KEGG R00939; MetaNetX MNXR97401

6. 1-deoxy-D-xylulose 5-phosphate synthase, EC 2.2.1.7
   Glyceraldehyde 3-phosphate + H+ + Pyruvate → CO2 + 1-deoxy-D-xylulose 5-phosphate  (cytosol)
   Genes: WP_008764325.1 or WP_011107752.1
   Rhea 12605, 12606; KEGG R05636; MetaNetX MNXR97831

7. 1-deoxy-D-xylulose reductoisomerase, EC 1.1.1.267
   1-deoxy-D-xylulose 5-phosphate + H+ + NADPH → 2-C-methyl-D-erythritol 4-phosphate + NADP+  (cytosol)
   Genes: WP_008766370.1
   Rhea 13717, 13718; KEGG R05688; MetaNetX MNXR97830

8. 2-C-methyl-D-erythritol 4-phosphate cytidylyltransferase, EC 2.7.7.60
   2-C-methyl-D-erythritol 4-phosphate + CTP + H+ → 4-(cytidine 5'-diphospho)-2-C-methyl-D-erythritol + Diphosphate  (cytosol)
   Genes: WP_008765262.1 or WP_011107920.1 or WP_011109021.1
   Rhea 13429, 13430; KEGG R05633; MetaNetX MNXR96807

9. 4-(cytidine 5'-diphospho)-2-C-methyl-D-erythritol kinase, EC 2.7.1.148
   4-(cytidine 5'-diphospho)-2-C-methyl-D-erythritol + ATP → 2-phospho-4-(cytidine 5'-diphospho)-2-C-methyl-D-erythritol + ADP + H+  (cytosol)
   Genes: WP_011107363.1
   Rhea 18437, 18438; KEGG R05634; MetaNetX MNXR96558

10. 2-C-methyl-D-erythritol 2,4-cyclodiphosphate synthase, EC 4.6.1.12
   2-phospho-4-(cytidine 5'-diphospho)-2-C-methyl-D-erythritol → 2-C-methyl-D-erythritol 2,4-cyclodiphosphate + CMP  (cytosol)
   Genes: WP_008764145.1
   Rhea 23864, 23865; KEGG R05637; MetaNetX MNXR101424

11. Pyridoxine 5'-phosphate synthase
   1-deoxy-D-xylulose 5-phosphate + NAD+ + O-Phospho-4-hydroxy-L-threonine → CO2 + 2 H2O + H+ + NADH + Pyridoxine 5'-phosphate + Phosphate  (cytosol)
   Genes: WP_008760044.1 or WP_008760838.1 or (WP_008760044.1 and WP_008760838.1)
   MetaNetX MNXR102439

12. Pyridoxine 5'-phosphate oxidase, EC 1.4.3.5
   O2 + Pyridoxine 5'-phosphate → Hydrogen peroxide + Pyridoxal 5'-phosphate  (cytosol)
   Genes: WP_011107871.1
   Rhea 15149, 15150; KEGG R00278; MetaNetX MNXR102438

13. D-alanine transaminase
   D-Alanine + Pyridoxal 5'-phosphate → Pyridoxamine 5'-phosphate + Pyruvate  (cytosol)
   Genes: WP_011107424.1
   Rhea 28562, 28563; KEGG R01147; MetaNetX MNXR95697

14. Hypothetical enyme, EC 3.1.3.74
   H2O + Pyridoxamine 5'-phosphate → Phosphate + Pyridoxamine  (cytosol)
   Rhea 25135, 25136; KEGG R02494; MetaNetX MNXR100763

15. Pyridoxamine kinase, EC 2.7.1.35
   ATP + Pyridoxamine → ADP + H+ + Pyridoxamine 5'-phosphate  (cytosol)
   Genes: WP_008764616.1
   Rhea 25104, 25105; KEGG R02493; MetaNetX MNXR103357

16. Pyridoxamine 5'-phosphate oxidase, EC 1.4.3.5
   H2O + O2 + Pyridoxamine 5'-phosphate → Hydrogen peroxide + Ammonium + Pyridoxal 5'-phosphate  (cytosol)
   Genes: WP_011107871.1
   Rhea 15817, 15818; KEGG R00277; MetaNetX MNXR103355

17. Alanine transaminase
   L-Alanine + Pyridoxal 5'-phosphate → Pyridoxamine 5'-phosphate + Pyruvate  (cytosol)
   Genes: WP_011107424.1
   Rhea 30023, 30024; MetaNetX MNXR95699

18. Thiazole phosphate synthesis
   ATP + L-Cysteine + 1-deoxy-D-xylulose 5-phosphate + L-Tyrosine → 4-Hydroxy-benzyl alcohol + 4-Methyl-5-(2-phosphoethyl)-thiazole + L-Alanine + AMP + CO2 + H2O + H+ + Diphosphate  (cytosol)
   Genes: WP_011108015.1 or WP_011108916.1 or (WP_011107371.1 and WP_011107373.1) or (WP_008760842.1 and WP_011107371.1 and WP_011107373.1) or (WP_008765536.1 and WP_011107371.1 and WP_011107373.1)
   MetaNetX MNXR104858

19. Thiamine-phosphate diphosphorylase, EC 2.5.1.3
   2-Methyl-4-amino-5-hydroxymethylpyrimidine diphosphate + 4-Methyl-5-(2-phosphoethyl)-thiazole + H+ → Diphosphate + Thiamin monophosphate  (cytosol)
   Genes: WP_008765649.1 or WP_011107374.1
   Rhea 22328, 22329; KEGG R03223; MetaNetX MNXR104908

20. Thiamine-phosphate kinase, EC 2.7.4.16
   ATP + Thiamin monophosphate → ADP + Thiamine diphosphate  (cytosol)
   Genes: WP_008761224.1
   Rhea 15913, 15914; KEGG R00617; MetaNetX MNXR104907

21. 8-amino-7-oxononanoate synthase, EC 2.3.1.47
   L-Alanine + H+ + Pimeloyl-CoA ⇌ 8-Amino-7-oxononanoate + CO2 + CoA  (cytosol)
   Genes: WP_011107783.1
   Rhea 20712, 20713; KEGG R03210; MetaNetX MNXR95854

22. Adenosylmethionine-8-amino-7-oxononanoate transaminase, EC 2.6.1.62
   8-Amino-7-oxononanoate + S-Adenosyl-L-methionine ⇌ S-Adenosyl-4-methylthio-2-oxobutanoate + 7,8-Diaminononanoate  (cytosol)
   Genes: WP_011107782.1
   Rhea 16861, 16862; KEGG R03231; MetaNetX MNXR95806

23. Dethiobiotin synthase, EC 6.3.3.3
   ATP + CO2 + 7,8-Diaminononanoate → ADP + Dethiobiotin + 3 H+ + Phosphate  (cytosol)
   Genes: WP_011107786.1
   Rhea 15805, 15806; KEGG R03182; MetaNetX MNXR97180

24. Biotin synthase, EC 2.8.1.6
   Dethiobiotin + 2 Sulfur ⇌ Biotin + Hydrogen sulfide  (cytosol)
   MetaNetX MNXR138148

25. Glutamyl-tRNA synthetase, EC 6.1.1.17, 6.1.1.24
   ATP + L-Glutamate + TRNA (Glu) → AMP + L-Glutamyl-tRNA(Glu) + Diphosphate  (cytosol)
   Genes: WP_008765418.1
   KEGG R05578; MetaNetX MNXR100295

26. Glutamyl-tRNA reductase, EC 1.2.1.70
   L-Glutamyl-tRNA(Glu) + H+ + NADPH → L-Glutamate 1-semialdehyde + NADP+ + TRNA (Glu)  (cytosol)
   KEGG R04109; MetaNetX MNXR100294

27. Glutamate-1-semialdehyde aminotransferase, EC 5.4.3.8
   L-Glutamate 1-semialdehyde ⇌ 5-Amino-4-oxopentanoate  (cytosol)
   Rhea 14265, 14266; KEGG R02272; MetaNetX MNXR99850

28. Porphobilinogen synthase, EC 4.2.1.24
   2 5-Amino-4-oxopentanoate → 2 H2O + H+ + Porphobilinogen  (cytosol)
   Rhea 24064, 24065; KEGG R00036; MetaNetX MNXR103095

29. Hydroxymethylbilane synthase, EC 2.5.1.61, 4.3.1.8
   H2O + 4 Porphobilinogen → Hydroxymethylbilane + 4 Ammonium  (cytosol)
   Rhea 13185, 13186; KEGG R00084; MetaNetX MNXR100658

30. Uroporphyrinogen-III synthase, EC 4.2.1.75
   Hydroxymethylbilane → H2O + Uroporphyrinogen III  (cytosol)
   Rhea 18965, 18966; KEGG R03165; MetaNetX MNXR105139

31. Uroporphyrinogen methyltransferase, EC 2.1.1.107
   2 S-Adenosyl-L-methionine + Uroporphyrinogen III → 2 S-Adenosyl-L-homocysteine + Dihydrosirohydrochlorin + H+  (cytosol)
   Genes: WP_011108201.1
   Rhea 32459, 32460; KEGG R03194; MetaNetX MNXR105137

32. Sirohydrochlorin dehydrogenase (NAD), EC 1.3.1.76
   Dihydrosirohydrochlorin + NAD+ → H+ + NADH + Sirohydrochlorin  (cytosol)
   Genes: WP_011108201.1
   Rhea 15613, 15614; KEGG R03947; MetaNetX MNXR104373

33. Sirohydrochlorin ferrochelatase, EC 4.99.1.4
   Fe2+ + Sirohydrochlorin → 3 H+ + Siroheme  (cytosol)
   Genes: WP_011108201.1
   Rhea 24360, 24361; KEGG R02864; MetaNetX MNXR104375

34. Uroporphyrinogen decarboxylase (uroporphyrinogen III), EC 4.1.1.37
   4 H+ + Uroporphyrinogen III → 4 CO2 + Coproporphyrinogen III  (cytosol)
   Genes: WP_011107209.1
   Rhea 19865, 19866; KEGG R03197; MetaNetX MNXR105140

35. Coproporphyrinogen oxidase (O2 required), EC 1.3.3.3
   Coproporphyrinogen III + 2 H+ + O2 → 2 CO2 + 2 H2O + Protoporphyrinogen IX  (cytosol)
   Genes: WP_008763952.1
   Rhea 18257, 18258; KEGG R03220; MetaNetX MNXR96880

36. Protoporphyrinogen oxidase (aerobic), EC 1.3.3.4
   1.5 O2 + Protoporphyrinogen IX → 3 H2O + Protoporphyrin  (cytosol)
   Genes: WP_008766986.1
   MetaNetX MNXR103128

37. Ferrochelatase, EC 4.99.1.1
   Fe2+ + Protoporphyrin → 2 H+ + Protoheme  (cytosol)
   Genes: WP_011107658.1
   Rhea 22584, 22585; KEGG R00310; MetaNetX MNXR99471

38. Oxygen Independent coproporphyrinogen-III oxidase, EC 1.3.98.3, 1.3.99.22
   2 S-Adenosyl-L-methionine + Coproporphyrinogen III → 2 CO2 + 2 5'-Deoxyadenosine + 2 L-Methionine + Protoporphyrinogen IX  (cytosol)
   Genes: WP_008763952.1
   Rhea 15425, 15426; KEGG R06895; MetaNetX MNXR96881

39. 5'-deoxyadenosine nuclosidase
   5'-Deoxyadenosine + H2O → 5'-deoxyribose + Adenine  (cytosol)
   Rhea 29859, 29860; MetaNetX MNXR95069

40. O-Phospho-4-hydroxy-L-threonine:2-oxoglutarate aminotransferase, EC 2.6.1.52
   L-Glutamate + 2-Oxo-3-hydroxy-4-phosphobutanoate ⇌ 2-Oxoglutarate + O-Phospho-4-hydroxy-L-threonine  (cytosol)
   Rhea 16573, 16574; KEGG R05085; MetaNetX MNXR102169

41. 2-succinyl-5-enolpyruvyl-6-hydroxy-3-cyclohexene-1-carboxylate synthase, EC 2.2.1.9
   2-Oxoglutarate + H+ + Isochorismate → 2-succinyl-5-enolpyruvyl-6-hydroxy-3-cyclohexene-1-carboxylate + CO2  (cytosol)
   Genes: WP_008766783.1
   Rhea 25593, 25594; KEGG R08165; MetaNetX MNXR104329

42. 2-succinyl-6-hydroxy-2,4-cyclohexadiene 1-carboxylate synthase, EC 4.2.99.20
   2-succinyl-5-enolpyruvyl-6-hydroxy-3-cyclohexene-1-carboxylate → 2-Succinyl-6-hydroxy-2,4-cyclohexadiene-1-carboxylate + Pyruvate  (cytosol)
   Genes: WP_008766783.1
   Rhea 25597, 25598; KEGG R08166; MetaNetX MNXR111742

43. O-succinylbenzoate-CoA synthase, EC 4.2.1.113
   2-Succinyl-6-hydroxy-2,4-cyclohexadiene-1-carboxylate → H2O + O-Succinylbenzoate  (cytosol)
   Genes: WP_008766782.1
   Rhea 10196, 10197; KEGG R04031; MetaNetX MNXR108605

44. O-succinylbenzoate-CoA ligase, EC 6.2.1.26
   ATP + CoA + O-Succinylbenzoate → AMP + Diphosphate + O-Succinylbenzoyl-CoA  (cytosol)
   Genes: WP_008766781.1
   Rhea 17009, 17010; KEGG R04030; MetaNetX MNXR104612

45. 1,4-dihydroxy-2-napthoyl-CoA synthase
   H+ + O-Succinylbenzoyl-CoA → 1,4-dihydroxy-2-napthoyl-CoA + H2O  (cytosol)
   Genes: WP_008760413.1
   MetaNetX MNXR97412

46. 1,4-dihydroxy-2-napthoyl-CoA thioesterase
   1,4-dihydroxy-2-napthoyl-CoA + H2O → CoA + 1,4-Dihydroxy-2-naphthoate + H+  (cytosol)
   Genes: WP_008761720.1
   MetaNetX MNXR97413

47. Naphthoate synthase, EC 4.1.3.36
   O-Succinylbenzoyl-CoA → CoA + 1,4-Dihydroxy-2-naphthoate  (cytosol)
   Genes: WP_008760413.1
   Rhea 15525, 15526; KEGG R04150; MetaNetX MNXR102012

48. 4-Hydroxy-L-threonine synthase, EC 4.2.3.1
   H2O + O-Phospho-4-hydroxy-L-threonine → 4-Hydroxy-L-threonine + Phosphate  (cytosol)
   Genes: WP_011108281.1
   Rhea 30659, 30660; KEGG R05086; MetaNetX MNXR95024

49. 4-Hydroxy-L-threonine kinase, EC 2.7.1
   4-Hydroxy-L-threonine + ATP → ADP + H+ + O-Phospho-4-hydroxy-L-threonine  (cytosol)
   Rhea 28787, 28788; MetaNetX MNXR95023

50. S-adenosylmethione:2-demthylmenaquinole methyltransferase (menaquinone 8), EC 2.1.1.163
   2-Demethylmenaquinol 8 + S-Adenosyl-L-methionine → S-Adenosyl-L-homocysteine + H+ + Menaquinol 8  (cytosol)
   Genes: WP_008764422.1
   Rhea 30063, 30064; MetaNetX MNXR95819

51. 4-amino-2-methyl-5-phosphomethylpyrimidine synthetase
   5-amino-1-(5-phospho-D-ribosyl)imidazole + H2O + NAD+ → 4-Amino-2-methyl-5-phosphomethylpyrimidine + 2 Formate + 3 H+ + NADH  (cytosol)
   Genes: WP_011107372.1
   MetaNetX MNXR142626

52. Phosphomethylpyrimidine kinase, EC 2.7.4.7
   4-Amino-2-methyl-5-phosphomethylpyrimidine + ATP → 2-Methyl-4-amino-5-hydroxymethylpyrimidine diphosphate + ADP  (cytosol)
   Genes: WP_008764616.1 or WP_008765649.1
   MetaNetX MNXR143305

53. Aspartate 1-decarboxylase, EC 4.1.1.11, 4.1.1.15
   L-Aspartate + H+ → Beta-Alanine + CO2  (cytosol)
   Genes: WP_008759980.1 or WP_011108358.1
   Rhea 19497, 19498; KEGG R00489; MetaNetX MNXR96077

54. Pantothenate synthase, EC 6.3.2.1
   Beta-Alanine + ATP + (R)-Pantoate → AMP + H+ + (R)-Pantothenate + Diphosphate  (cytosol)
   Genes: WP_008764495.1
   Rhea 10912, 10913; KEGG R02473; MetaNetX MNXR102345

55. Pantothenate kinase, EC 2.7.1.33
   ATP + (R)-Pantothenate → D-4'-Phosphopantothenate + ADP + H+  (cytosol)
   Genes: WP_008764531.1
   Rhea 16373, 16374; KEGG R03018; MetaNetX MNXR103050

56. Phosphopantothenate-cysteine ligase, EC 6.3.2.5
   D-4'-Phosphopantothenate + CTP + L-Cysteine → N-((R)-4-Phosphopantothenoyl)-L-cysteine + CMP + H+ + Diphosphate  (cytosol)
   Genes: WP_011107739.1
   Rhea 19397, 19398; KEGG R04231; MetaNetX MNXR103119

57. Phosphopantothenoylcysteine decarboxylase, EC 4.1.1.36
   N-((R)-4-Phosphopantothenoyl)-L-cysteine + H+ → CO2 + Pantetheine 4'-phosphate  (cytosol)
   Genes: WP_011107739.1
   Rhea 16793, 16794; KEGG R03269; MetaNetX MNXR103098

58. Pantetheine-phosphate adenylyltransferase, EC 2.7.7.3
   ATP + H+ + Pantetheine 4'-phosphate → Dephospho-CoA + Diphosphate  (cytosol)
   Genes: WP_008761751.1
   Rhea 19801, 19802; KEGG R03035; MetaNetX MNXR95892

59. Dephospho-CoA kinase, EC 2.7.1.24
   ATP + Dephospho-CoA → ADP + CoA + H+  (cytosol)
   Genes: WP_008764748.1
   Rhea 18245, 18246; KEGG R00130; MetaNetX MNXR97762

60. L-aspartate oxidase, EC 1.5.99
   L-Aspartate + Fumarate → H+ + Iminoaspartate + Succinate  (cytosol)
   Genes: WP_011108697.1
   Rhea 30043, 30044; MetaNetX MNXR96093

61. Quinolinate synthase, EC 2.5.1.72
   Dihydroxyacetone phosphate + Iminoaspartate → 2 H2O + Phosphate + Quinolinate  (cytosol)
   Genes: WP_008762783.1
   Rhea 25888, 25889; KEGG R04292; MetaNetX MNXR103400

62. Nicotinate-nucleotide diphosphorylase (carboxylating), EC 2.4.2.19
   2 H+ + 5-Phospho-alpha-D-ribose 1-diphosphate + Quinolinate → CO2 + Nicotinate D-ribonucleotide + Diphosphate  (cytosol)
   Genes: WP_008762206.1
   Rhea 12733, 12734; KEGG R03348; MetaNetX MNXR101980

63. L-aspartate oxidase, EC 1.4.3.16
   L-Aspartate + O2 → Hydrogen peroxide + H+ + Iminoaspartate  (cytosol)
   Genes: WP_011108697.1
   Rhea 25876, 25877; KEGG R00481; MetaNetX MNXR96094

64. 6-carboxyhexanoate-CoA ligase, EC 6.2.1.14
   ATP + CoA + Pimelate → AMP + Pimeloyl-CoA + Diphosphate  (cytosol)
   Rhea 14781, 14782; KEGG R03209; MetaNetX MNXR96667

65. 3,4-Dihydroxy-2-butanone-4-phosphate synthase, EC 4.1.99.12
   D-Ribulose 5-phosphate → 3,4-dihydroxy-2-butanone 4-phosphate + Formate  (cytosol)
   Genes: WP_008763746.1
   KEGG R07281; MetaNetX MNXR97178

66. Riboflavin synthase, EC 2.5.1.78, 2.5.1.9
   4-(1-D-Ribitylamino)-5-aminouracil + 3,4-dihydroxy-2-butanone 4-phosphate → 6,7-Dimethyl-8-(1-D-ribityl)lumazine + 2 H2O + Phosphate  (cytosol)
   Genes: WP_008764452.1 or WP_010538541.1 or (WP_008764452.1 and WP_010538541.1)
   KEGG R04457; MetaNetX MNXR97501

67. Riboflavin synthase, EC 2.5.1.9
   2 6,7-Dimethyl-8-(1-D-ribityl)lumazine → 4-(1-D-Ribitylamino)-5-aminouracil + Riboflavin C17H20N4O6  (cytosol)
   Genes: WP_008764452.1 or (WP_008764452.1 and WP_010538541.1)
   Rhea 20772, 20773; KEGG R00066; MetaNetX MNXR103430

68. Riboflavin kinase, EC 2.7.1.26
   ATP + Riboflavin C17H20N4O6 → ADP + FMN C17H19N4O9P + H+  (cytosol)
   Genes: WP_011108346.1
   Rhea 14357, 14358; KEGG R00549; MetaNetX MNXR103429

69. FMN adenylyltransferase, EC 2.7.7.2
   ATP + FMN C17H19N4O9P + H+ → FAD + Diphosphate  (cytosol)
   Genes: WP_011108346.1
   Rhea 17237, 17238; KEGG R00161; MetaNetX MNXR95501

70. FMN reductase, EC 1.5.1.-, 1.5.1.38, 1.5.1.39
   FMN C17H19N4O9P + H+ + NADPH → Reduced FMN + NADP+  (cytosol)
   Genes: WP_008765037.1 or WP_011107760.1
   Rhea 21624, 21625; KEGG R05706; MetaNetX MNXR99597

71. 2 3 dihydroxybenzoylserine hydrolase
   2,3-dihydroxybenzoylserine + H2O → 2,3-Dihydroxybenzoate + L-Serine  (cytosol)
   MetaNetX MNXR97370

72. 2,3-dihydro-2,3-dihydroxybenzoate dehydrogenase, EC 1.3.1.28
   2,3-Dihydro-2,3-dihydroxybenzoate + NAD+ ⇌ 2,3-Dihydroxybenzoate + H+ + NADH  (cytosol)
   Genes: WP_008762708.1
   Rhea 23824, 23825; KEGG R01505; MetaNetX MNXR97368

73. 1-hydroxy-2-methyl-2-(E)-butenyl 4-diphosphate reductase (dmpp), EC 1.17.1.2
   1-hydroxy-2-methyl-2-(E)-butenyl 4-diphosphate + H+ + NADH → Dimethylallyl diphosphate + H2O + NAD+  (cytosol)
   Genes: WP_011108114.1 or WP_011109211.1
   MetaNetX MNXR97524

74. Dimethylallyltranstransferase, EC 2.5.1.1
   Dimethylallyl diphosphate + Isopentenyl diphosphate → Geranyl diphosphate + Diphosphate  (cytosol)
   Genes: WP_011108113.1 or WP_011108724.1
   Rhea 22408, 22409; KEGG R01658; MetaNetX MNXR97512

75. Geranyltranstransferase, EC 2.5.1.10
   Geranyl diphosphate + Isopentenyl diphosphate → Farnesyl diphosphate + Diphosphate  (cytosol)
   Genes: WP_011108113.1 or WP_011108724.1
   Rhea 19361, 19362; KEGG R02003; MetaNetX MNXR99634

76. Octaprenyl pyrophosphate synthase, EC 2.5.1.90
   Farnesyl diphosphate + 5 Isopentenyl diphosphate → All-trans-Octaprenyl diphosphate + 5 Diphosphate  (cytosol)
   Genes: WP_011108724.1
   Rhea 27798, 27799; KEGG R09248; MetaNetX MNXR102153

77. Undecaprenyl diphosphate synthase, EC 2.5.1.31
   Farnesyl diphosphate + 8 Isopentenyl diphosphate + H+ → 8 Diphosphate + Undecaprenyl diphosphate  (cytosol)
   Genes: WP_008766989.1
   MetaNetX MNXR105043

78. Isopentenyl-diphosphate D-isomerase, EC 5.3.3.2
   Isopentenyl diphosphate ⇌ Dimethylallyl diphosphate  (cytosol)
   Genes: WP_008760888.1
   Rhea 23284, 23285; KEGG R01123; MetaNetX MNXR100796

79. Erythrose 4-phosphate dehydrogenase, EC 1.2.1.72
   D-Erythrose 4-phosphate + H2O + NAD+ ⇌ 4-Phospho-D-erythronate + 2 H+ + NADH  (cytosol)
   Genes: WP_008759940.1
   Rhea 12056, 12057; KEGG R01825; MetaNetX MNXR97842

80. Erythronate 4-phosphate (4per) dehydrogenase, EC 1.1.1.290
   4-Phospho-D-erythronate + NAD+ ⇌ H+ + NADH + 2-Oxo-3-hydroxy-4-phosphobutanoate  (cytosol)
   Genes: WP_008765870.1 or WP_011108789.1
   Rhea 18829, 18830; KEGG R04210; MetaNetX MNXR102495

81. GDP diphosphokinase, EC 2.7.6.5
   ATP + GDP → AMP + H+ + Guanosine 3',5'-bis(diphosphate)  (cytosol)
   Genes: WP_008760913.1
   Rhea 28098, 28099; MetaNetX MNXR100088

82. Guanosine-3',5'-bis(diphosphate) 3'-diphosphatase, EC 3.1.7.2
   H2O + Guanosine 3',5'-bis(diphosphate) → GDP + Diphosphate  (cytosol)
   Genes: WP_008760913.1 or WP_011109215.1
   Rhea 14253, 14254; KEGG R00336; MetaNetX MNXR103109

83. Glutathione oxidoreductase, EC 1.8.1.7
   Oxidized glutathione + H+ + NADPH ⇌ 2 Reduced glutathione + NADP+  (cytosol)
   Rhea 11740, 11741; KEGG R00115; MetaNetX MNXR100098

84. GTP cyclohydrolase I, EC 3.5.4.16
   GTP + H2O → 2-Amino-4-hydroxy-6-(erythro-1,2,3-trihydroxypropyl)dihydropteridine triphosphate + Formate + H+  (cytosol)
   Genes: WP_008760851.1
   Rhea 17473, 17474; KEGG R00424; MetaNetX MNXR100453

85. Dihydroneopterin triphosphate pyrophosphatase, EC 3.6.1.67
   2-Amino-4-hydroxy-6-(erythro-1,2,3-trihydroxypropyl)dihydropteridine triphosphate + H2O → Dihydroneopterin monophosphate + H+ + Diphosphate  (cytosol)
   Genes: WP_011108496.1 or WP_055229616.1
   Rhea 25302, 25303; KEGG R04638; MetaNetX MNXR97680

86. Dihydroneopterin monophosphate dephosphorylase, EC 3.6.1.-
   Dihydroneopterin monophosphate + H2O → Dihydroneopterin + Phosphate  (cytosol)
   Genes: WP_011107124.1 or WP_011108496.1 or WP_055229616.1
   Rhea 25306, 25307; KEGG R04621; MetaNetX MNXR126238

87. Dihydroneopterin aldolase reversible, EC 4.1.2.25
   Dihydroneopterin ⇌ 6-hydroxymethyl dihydropterin + Glycolaldehyde  (cytosol)
   Genes: WP_008759754.1 or WP_011107927.1
   Rhea 10540, 10541; KEGG R03504; MetaNetX MNXR125603

88. 6-hydroxymethyl-dihydropterin pyrophosphokinase, EC 2.7.6.3
   6-hydroxymethyl dihydropterin + ATP → 6-hydroxymethyl-dihydropterin pyrophosphate + AMP + H+  (cytosol)
   Genes: WP_008762823.1
   Rhea 11412, 11413; KEGG R03503; MetaNetX MNXR100694

89. GTP cyclohydrolase II (25drapp), EC 3.5.4.25
   GTP + 3 H2O → 2,5-Diamino-6-(ribosylamino)-4-(3H)-pyrimidinone 5'-phosphate + Formate + 2 H+ + Diphosphate  (cytosol)
   Genes: WP_008763746.1
   Rhea 23704, 23705; KEGG R00425; MetaNetX MNXR100455

90. Diaminohydroxyphosphoribosylaminopryrimidine deaminase (25drapp), EC 3.5.4.26
   2,5-Diamino-6-(ribosylamino)-4-(3H)-pyrimidinone 5'-phosphate + H2O + H+ → 5-Amino-6-(5'-phosphoribosylamino)uracil + Ammonium  (cytosol)
   Genes: WP_008766987.1
   Rhea 21868, 21869; KEGG R03459; MetaNetX MNXR97435

91. 5-amino-6-(5-phosphoribosylamino)uracil reductase, EC 1.1.1.193
   5-Amino-6-(5'-phosphoribosylamino)uracil + H+ + NADPH → 5-Amino-6-(5'-phosphoribitylamino)uracil + NADP+  (cytosol)
   Genes: WP_008766987.1
   Rhea 17845, 17846; KEGG R03458; MetaNetX MNXR95898

92. Pyrimidine phosphatase, EC 3.1.3.-, 3.1.3.104
   5-Amino-6-(5'-phosphoribitylamino)uracil + H2O → 4-(1-D-Ribitylamino)-5-aminouracil + Phosphate  (cytosol)
   Genes: WP_008764452.1
   Rhea 25197, 25198; KEGG R07280; MetaNetX MNXR96145

93. GTP diphosphokinase, EC 2.7.6.5
   ATP + GTP → AMP + Guanosine 3'-diphosphate 5'-triphosphate + H+  (cytosol)
   Genes: WP_008760913.1
   Rhea 22088, 22089; KEGG R00429; MetaNetX MNXR100457

94. Guanosine 3'-diphosphate 5'-triphosphate 3'-diphosphatase, EC 3.1.7.2
   Guanosine 3'-diphosphate 5'-triphosphate + H2O → GTP + Diphosphate  (cytosol)
   Genes: WP_008760913.1 or WP_011109215.1
   Rhea 33055, 33056; MetaNetX MNXR100094

95. Hydroxyethylthiazole kinase, EC 2.7.1.50
   4-Methyl-5-(2-hydroxyethyl)-thiazole + ATP → 4-Methyl-5-(2-phosphoethyl)-thiazole + ADP + H+  (cytosol)
   Genes: WP_008760842.1 or WP_011108015.1
   Rhea 24212, 24213; KEGG R04448; MetaNetX MNXR100611

96. Hydroxymethylpyrimidine kinase (ATP), EC 2.7.1.49
   4-Amino-5-hydroxymethyl-2-methylpyrimidine + ATP → 4-Amino-2-methyl-5-phosphomethylpyrimidine + ADP + H+  (cytosol)
   Genes: WP_008765649.1
   MetaNetX MNXR143164

97. Isochorismate synthase, EC 5.4.4.2
   Chorismate ⇌ Isochorismate  (cytosol)
   Genes: WP_008760411.1
   Rhea 18985, 18986; KEGG R01717; MetaNetX MNXR100784

98. Isochorismatase, EC 3.3.2.1
   H2O + Isochorismate → 2,3-Dihydro-2,3-dihydroxybenzoate + Pyruvate  (cytosol)
   Rhea 11112, 11113; KEGG R03037; MetaNetX MNXR100785

99. 1-hydroxy-2-methyl-2-(E)-butenyl 4-diphosphate reductase (ipdp), EC 1.17.1.2
   1-hydroxy-2-methyl-2-(E)-butenyl 4-diphosphate + H+ + NADH → H2O + Isopentenyl diphosphate + NAD+  (cytosol)
   Genes: WP_011108114.1 or WP_011109211.1
   MetaNetX MNXR100874

100. Lipoyl-adenylate protein ligase
   Lipoyl-AMP → AMP + Lipoate (protein bound)  (cytosol)
   Genes: WP_008766154.1
   MetaNetX MNXR101080

101. L threonine kinase, EC 2.7.1.177
   ATP + L-Threonine → ADP + H+ + L-Threonine O-3-phosphate  (cytosol)
   Genes: WP_011108467.1
   Rhea 33707, 33708; KEGG R06531; MetaNetX MNXR101251

102. 3-methyl-2-oxobutanoate hydroxymethyltransferase, EC 2.1.2.11
   3-Methyl-2-oxobutanoate + H2O + 5,10-Methylenetetrahydrofolate → 2-Dehydropantoate + 5,6,7,8-Tetrahydrofolate  (cytosol)
   Genes: WP_008765576.1
   Rhea 11824, 11825; KEGG R01226; MetaNetX MNXR101702

103. 2-dehydropantoate 2-reductase, EC 1.1.1.169
   2-Dehydropantoate + H+ + NADPH → NADP+ + (R)-Pantoate  (cytosol)
   Rhea 16233, 16234; KEGG R02472; MetaNetX MNXR97779

104. NAD diphosphatase, EC 3.6.1.22, 3.6.1.9
   H2O + NAD+ → AMP + 2 H+ + NMN  (cytosol)
   Genes: WP_008765723.1 or WP_011107851.1
   Rhea 11800, 11801; KEGG R00103; MetaNetX MNXR101861

105. Nicotinamide-nucleotide adenylyltransferase, EC 2.7.7.1, 2.7.7.18
   ATP + H+ + NMN → NAD+ + Diphosphate  (cytosol)
   Genes: WP_008761100.1 or WP_011108496.1
   Rhea 21360, 21361; KEGG R00137; MetaNetX MNXR95841

106. Nicotinamide-nucleotide amidase, EC 3.5.1.42
   H2O + NMN → Ammonium + Nicotinate D-ribonucleotide  (cytosol)
   Genes: WP_048693669.1
   Rhea 12400, 12401; KEGG R02322; MetaNetX MNXR101969

107. NAD kinase, EC 2.7.1.23
   ATP + NAD+ → ADP + H+ + NADP+  (cytosol)
   Genes: WP_008760837.1
   Rhea 18629, 18630; KEGG R00104; MetaNetX MNXR101882

108. NAD nucleosidase, EC 3.2.2.5, 3.2.2.6, 3.5.1.-
   H2O + NAD+ → ADPribose + H+ + Nicotinamide  (cytosol)
   Rhea 16301, 16302; KEGG R00102; MetaNetX MNXR101888

109. Nicotinamidase, EC 3.5.1.19
   H2O + Nicotinamide → Nicotinate + Ammonium  (cytosol)
   Genes: WP_011108260.1
   Rhea 14545, 14546; KEGG R01268; MetaNetX MNXR101977

110. NAD synthase (nh3), EC 6.3.1.5, 6.3.5.1
   ATP + Deamino-NAD+ + Ammonium → AMP + H+ + NAD+ + Diphosphate  (cytosol)
   Genes: WP_011107164.1
   Rhea 21188, 21189; KEGG R00189; MetaNetX MNXR101897

111. Pyridoxine kinase, EC 2.7.1.35
   ATP + Pyridoxine → ADP + H+ + Pyridoxine 5'-phosphate  (cytosol)
   Genes: WP_008764616.1
   Rhea 25108, 25109; KEGG R01909; MetaNetX MNXR103362

112. Tyrosine lyase, EC 4.1.99.19
   S-Adenosyl-L-methionine + NADPH + L-Tyrosine → P-Cresol + 5'-Deoxyadenosine + Dehydroglycine + H+ + L-Methionine + NADP+  (cytosol)
   Genes: WP_011107373.1
   Rhea 26361, 26362; MetaNetX MNXR104993